Galactose metabolism in Abyssicoccus albus
Subsystem of 1817405.5 (emmamglass/ProbioticsAndWomensHealth), a genome-scale metabolic model of Abyssicoccus albus. It holds 7 reactions and 4 genes.
The model file names no subsystems; reactions are grouped by the subsystem or pathway that their identifiers have in BiGG, VMH, KEGG or MetaCyc, so a group may be only a fragment of its pathway.
Gene identifiers with a prefix, such as sbac:BVH56_05870, appear to be sequence matches in KEGG and can belong to other species.

- CTP + D-Tagatose 6-phosphate <-> CDP + D-Tagatose 1,6-biphosphate + H+ in the cytosol. CTP:D-Tagatose 6-phosphate 1-phosphotransferase (EC 2.7.1.11), encoded by sbac:BVH56_05870.
- ITP + D-Tagatose 6-phosphate <-> IDP + H+ + D-Tagatose 1,6-biphosphate in the cytosol. ITP:D-Tagatose 6-phosphate 1-phosphotransferase (EC 2.7.1.11), encoded by sbac:BVH56_05870.
- UTP + D-Tagatose 6-phosphate <-> UDP + H+ + D-Tagatose 1,6-biphosphate in the cytosol. UTP:D-Tagatose 6-phosphate 1-phosphotransferase (EC 2.7.1.11), encoded by sbac:BVH56_05870.
- ATP + D-Tagatose 6-phosphate <-> ADP + H+ + D-Tagatose 1,6-biphosphate in the cytosol. ATP:D-tagatose-6-phosphate 1-phosphotransferase (EC 2.7.1.11, 2.7.1.144, 2.7.1.56), encoded by sbac:BVH56_05870.
- Sucrose + H2O <-> D-Fructose + ALPHA-D-GLUCOSE in the cytosol. Sucrose Alpha-Glucohydrolase (EC 3.2.1.10, 3.2.1.20, 3.2.1.26), encoded by sbac:BVH56_06150 or dco:SAMEA4475696_1400 or sbac:BVH56_06950.
- Stachyose + H2O <-> Manninotriose + D-Fructose in the cytosol. Stachyose Fructohydrolase (EC 3.2.1.26), encoded by sbac:BVH56_06950.
- Melitose + H2O <-> Melibiose + D-Fructose in the cytosol. Raffinose Fructohydrolase (EC 3.2.1.26), encoded by sbac:BVH56_06950.

Genes: sbac:BVH56_05870, sbac:BVH56_06150, dco:SAMEA4475696_1400, sbac:BVH56_06950